SRR9220011.asm1 (Gibbons-Lab/2021_microbiome_course_data): Lipid Metabolism
Organism: an organism or community that the file does not name
8 reactions and 7 genes.
The model file names no subsystems; reactions are grouped by the subsystem or pathway that their identifiers have in BiGG, VMH, KEGG or MetaCyc, so a group may be only a fragment of its pathway.

1. Alkaline phosphatase
   Dihydroxyacetone phosphate + H2O => Dihydroxyacetone + Phosphate  (cytosol)
   Genes: k141_245_35

2. Glycerate kinase
   ATP + (R)-Glycerate => 3-Phospho-D-glycerate + ADP + H+  (cytosol)
   Genes: k141_254_1 or k141_85_26

3. Glycerophosphodiester phosphodiesterase (Glycerophosphocholine)
   Sn-Glycero-3-phosphocholine + H2O => Choline + Glycerol 3-phosphate + H+  (extracellular space)
   Genes: k141_106_53 or k141_173_107

4. Glycerophosphodiester phosphodiesterase (Glycerophosphoethanolamine)
   Glycerophosphoglycerol + H2O => Glycerol 3-phosphate + Glycerol + H+  (extracellular space)
   Genes: k141_106_53 or k141_173_107

5. Glycerophosphodiester phosphodiesterase (Glycerophosphoserine)
   Glycerophosphoserine + H2O => Glycerol 3-phosphate + H+ + L-Serine  (extracellular space)
   Genes: k141_106_53 or k141_173_107

6. Glycerophosphodiester phosphodiesterase (Glycerophosphoglycerol)
   Glycerophosphoglycerol [extracellular space] + H2O [cytosol] => Glycerol 3-phosphate [cytosol] + Glycerol [cytosol] + H+ [cytosol]
   Genes: k141_106_53 or k141_173_107

7. Glycerol kinase (reversible)
   ATP + Glycerol => ADP + Glycerol 3-phosphate + H+  (cytosol)
   Genes: k141_3_28

8. NAD diphosphatase, peroxisomal
   H2O + NAD+ <=> AMP + NMN + 2 H+  (cytosol)
   Genes: k141_292_9

Genes: k141_245_35, k141_254_1, k141_85_26, k141_3_28, k141_106_53, k141_173_107, k141_292_9